blankName (saracardoso/Metabolic_Models): Beta oxidation of even-chain fatty acids (mitochondrial)
Organism: Homo sapiens
59 reactions and 13 genes.

1. MAR03107, EC 1.3.8.7, 1.3.8.8, 1.3.8.9, 1.3.99.-
   docosanoyl-CoA + FAD => (2E)-docosenoyl-CoA + FADH2  (mitochondria)
   Genes: ACADVL or ACADL or ACADM or ACAD9

2. MAR03108, EC 4.2.1.17
   (2E)-docosenoyl-CoA + H2O => 3-hydroxydocosanoyl-CoA  (mitochondria)
   Genes: HADHA and EHHADH and ECHS1

3. MAR03109, EC 1.1.1.35, 1.1.1.211
   3-hydroxydocosanoyl-CoA + NAD+ => 3-oxodocosanoyl-CoA + H+ + NADH  (mitochondria)
   Genes: HSD17B10 and HADHA and HADH

4. MAR03110, EC 2.3.1.16, 1.1.1.211
   3-oxodocosanoyl-CoA + CoA => acetyl-CoA + eicosanoyl-CoA  (mitochondria)
   Genes: HADHA and HADHB and ACAA2

5. MAR03111, EC 1.3.8.7, 1.3.8.8, 1.3.8.9, 1.3.99.-
   eicosanoyl-CoA + FAD => (2E)-eicosenoyl-CoA + FADH2  (mitochondria)
   Genes: ACADVL or ACADL or ACADM or ACAD9

6. MAR03112, EC 4.2.1.17
   (2E)-eicosenoyl-CoA + H2O => 3-hydroxyeicosanoyl-CoA  (mitochondria)
   Genes: HADHA and EHHADH and ECHS1

7. MAR03113, EC 1.1.1.35, 1.1.1.211
   3-hydroxyeicosanoyl-CoA + NAD+ => 3-oxoeicosanoyl-CoA + H+ + NADH  (mitochondria)
   Genes: HSD17B10 and HADHA and HADH

8. MAR03114, EC 2.3.1.16, 1.1.1.211
   3-oxoeicosanoyl-CoA + CoA => acetyl-CoA + stearoyl-CoA  (mitochondria)
   Genes: HADHA and HADHB and ACAA2

9. MAR03115, EC 1.3.8.7, 1.3.8.8, 1.3.8.9, 1.3.99.-
   FAD + stearoyl-CoA => (2E)-octadecenoyl-CoA + FADH2  (mitochondria)
   Genes: ACADVL or ACADL or ACADM or ACAD9

10. MAR03116, EC 4.2.1.17
   (2E)-octadecenoyl-CoA + H2O => 3-hydroxyoctadecanoyl-CoA  (mitochondria)
   Genes: HADHA and EHHADH and ECHS1

11. MAR03117, EC 1.1.1.35, 1.1.1.211
   3-hydroxyoctadecanoyl-CoA + NAD+ => 3-oxooctadecanoyl-CoA + H+ + NADH  (mitochondria)
   Genes: HSD17B10 and HADHA and HADH

12. MAR03118, EC 2.3.1.16, 1.1.1.211
   3-oxooctadecanoyl-CoA + CoA => acetyl-CoA + palmitoyl-CoA  (mitochondria)
   Genes: HADHA and HADHB and ACAA2

13. MAR03121, EC 1.3.8.7, 1.3.8.8, 1.3.8.9, 1.3.99.-
   FAD + palmitoyl-CoA => (2E)-hexadecenoyl-CoA + FADH2  (mitochondria)
   Genes: ACADVL or ACADL or ACADM or ACAD9
   Evidence: PMID 13295225, 1540149

14. MAR03122, EC 4.2.1.17
   (2E)-hexadecenoyl-CoA + H2O => (S)-3-hydroxyhexadecanoyl-CoA  (mitochondria)
   Genes: HADHA and EHHADH and ECHS1
   Evidence: PMID 8012501, 8188243, 1550553

15. MAR03123, EC 1.1.1.35, 1.1.1.211
   (S)-3-hydroxyhexadecanoyl-CoA + NAD+ => 3-oxopalmitoyl-CoA + H+ + NADH  (mitochondria)
   Genes: HSD17B10 and HADHA and HADH
   Evidence: PMID 10231530, 10329704, 1550553, 1651711, 7150615, 8188243, 8687463, 9553139

16. MAR03125, EC 2.3.1.16, 1.1.1.211
   3-oxopalmitoyl-CoA + CoA => acetyl-CoA + myristoyl-CoA  (mitochondria)
   Genes: HADHA and HADHB and ACAA2
   Evidence: PMID 10706581, 1121274, 1679347, 3194209, 6378901, 8241273

17. MAR03128, EC 1.3.8.7, 1.3.8.8, 1.3.8.9, 1.3.99.-
   FAD + myristoyl-CoA => (2E)-tetradecenoyl-CoA + FADH2  (mitochondria)
   Genes: ACADVL or ACADL or ACADM or ACAD9
   Evidence: PMID 13295225, 1540149

18. MAR03129, EC 4.2.1.17
   (2E)-tetradecenoyl-CoA + H2O => (S)-3-hydroxytetradecanoyl-CoA  (mitochondria)
   Genes: HADHA and EHHADH and ECHS1
   Evidence: PMID 8012501, 8188243, 1550553

19. MAR03130, EC 1.1.1.35, 1.1.1.211
   (S)-3-hydroxytetradecanoyl-CoA + NAD+ => 3-oxotetradecanoyl-CoA + H+ + NADH  (mitochondria)
   Genes: HSD17B10 and HADHA and HADH
   Evidence: PMID 10231530, 10329704, 1550553, 1651711, 7150615, 8188243, 8687463, 9553139, 1550553

20. MAR03132, EC 2.3.1.16, 1.1.1.211
   3-oxotetradecanoyl-CoA + CoA => acetyl-CoA + lauroyl-CoA  (mitochondria)
   Genes: HADHA and HADHB and ACAA2
   Evidence: PMID 1121274, 1679347, 3194209, 6378901, 8241273, 1550553

21. MAR03135, EC 1.3.8.7, 1.3.8.8, 1.3.8.9, 1.3.99.-
   FAD + lauroyl-CoA => (2E)-dodecenoyl-CoA + FADH2  (mitochondria)
   Genes: ACADVL or ACADL or ACADM or ACAD9
   Evidence: PMID 13295225, 1540149

22. MAR03136, EC 4.2.1.17
   (2E)-dodecenoyl-CoA + H2O => (S)-3-hydroxydodecanoyl-CoA  (mitochondria)
   Genes: HADHA and EHHADH and ECHS1
   Evidence: PMID 8012501, 8188243, 13295248

23. MAR03137, EC 1.1.1.35, 1.1.1.211
   (S)-3-hydroxydodecanoyl-CoA + NAD+ => 3-oxododecanoyl-CoA + H+ + NADH  (mitochondria)
   Genes: HSD17B10 and HADHA and HADH
   Evidence: PMID 10231530, 10329704, 1550553, 1651711, 7150615, 8188243, 8687463, 9553139, 8687463

24. MAR03139, EC 2.3.1.16, 1.1.1.211
   3-oxododecanoyl-CoA + CoA => acetyl-CoA + decanoyl-CoA  (mitochondria)
   Genes: HADHA and HADHB and ACAA2
   Evidence: PMID 1121274, 1679347, 3194209, 6378901, 8241273, 1550553

25. MAR03142, EC 1.3.8.7, 1.3.99.-
   decanoyl-CoA + FAD => (2E)-decenoyl-CoA + FADH2  (mitochondria)
   Genes: ACADM or ACAD9
   Evidence: PMID 13295225, 3597357

26. MAR03143, EC 4.2.1.17
   (2E)-decenoyl-CoA + H2O => (S)-hydroxydecanoyl-CoA  (mitochondria)
   Genes: HADHA and EHHADH and ECHS1
   Evidence: PMID 8012501, 8188243, 13295248

27. MAR03144, EC 1.1.1.35, 1.1.1.211
   (S)-hydroxydecanoyl-CoA + NAD+ => 3-oxodecanoyl-CoA + H+ + NADH  (mitochondria)
   Genes: HSD17B10 and HADHA and HADH
   Evidence: PMID 10231530, 10329704, 1550553, 1651711, 7150615, 8188243, 8687463, 9553139, 8687463

28. MAR03146, EC 2.3.1.16, 1.1.1.211
   3-oxodecanoyl-CoA + CoA => acetyl-CoA + octanoyl-CoA  (mitochondria)
   Genes: HADHA and HADHB and ACAA2
   Evidence: PMID 1121274, 1679347, 3194209, 6378901, 8241273, 1550553

29. MAR03149, EC 1.3.8.7, 1.3.99.-
   FAD + octanoyl-CoA => (2E)-octenoyl-CoA + FADH2  (mitochondria)
   Genes: ACADM or ACAD9
   Evidence: PMID 13295225, 3597357

30. MAR03150, EC 4.2.1.17
   (2E)-octenoyl-CoA + H2O => (S)-hydroxyoctanoyl-CoA  (mitochondria)
   Genes: HADHA and EHHADH and ECHS1
   Evidence: PMID 8012501, 8188243, 13295248

31. MAR03151, EC 1.1.1.35, 1.1.1.211
   (S)-hydroxyoctanoyl-CoA + NAD+ => 3-oxooctanoyl-CoA + H+ + NADH  (mitochondria)
   Genes: HSD17B10 and HADHA and HADH
   Evidence: PMID 10231530, 10329704, 1550553, 1651711, 7150615, 8188243, 8687463, 9553139, 8687463

32. MAR03153, EC 2.3.1.16, 1.1.1.211
   3-oxooctanoyl-CoA + CoA => acetyl-CoA + hexanoyl-CoA  (mitochondria)
   Genes: HADHA and HADHB and ACAA2
   Evidence: PMID 1121274, 1679347, 3194209, 6378901, 8241273, 1550553

33. MAR03156, EC 1.3.8.5
   FAD + hexanoyl-CoA => (2E)-hexenoyl-CoA + FADH2  (mitochondria)
   Genes: ACADSB
   Evidence: PMID 13295225, 3597357

34. MAR03157, EC 4.2.1.17
   (2E)-hexenoyl-CoA + H2O => (S)-hydroxyhexanoyl-CoA  (mitochondria)
   Genes: HADHA and EHHADH and ECHS1
   Evidence: PMID 8012501, 8188243, 13295248

35. MAR03158, EC 1.1.1.35, 1.1.1.211
   (S)-hydroxyhexanoyl-CoA + NAD+ => 3-oxohexanoyl-CoA + H+ + NADH  (mitochondria)
   Genes: HSD17B10 and HADHA and HADH
   Evidence: PMID 10231530, 10329704, 1550553, 1651711, 7150615, 8188243, 8687463, 9553139, 8687463

36. MAR03160, EC 2.3.1.16, 1.1.1.211
   3-oxohexanoyl-CoA + CoA => acetyl-CoA + butyryl-CoA  (mitochondria)
   Genes: HADHA and HADHB and ACAA2
   Evidence: PMID 10806397, 1121274, 1679347, 1735445, 1979337, 2048733, 3194209, 6378901, 8241273, 1550553

37. MAR03398, EC 4.2.1.17, 1.1.1.35, 1.1.1.211, 1.3.8.7, 1.3.8.8, 1.3.8.9, 2.3.1.16
   (9E)-tetradecenoyl-CoA + 6 CoA + 5 FAD + 6 H2O + 6 NAD+ => 7 acetyl-CoA + 5 FADH2 + 6 H+ + 6 NADH  (mitochondria)
   Genes: ACAA1 or HSD17B10 or ACADVL or HADHA or ACADL or ACADM or ECHS1 or HADHB or HADH or ACAA2 or ACAD9

38. MAR03406, EC 4.2.1.17, 1.1.1.35, 1.1.1.211, 1.3.8.7, 1.3.8.8, 1.3.8.9, 2.3.1.16
   (13Z)-octadecenoyl-CoA + 8 CoA + 7 FAD + 8 H2O + 8 NAD+ => 9 acetyl-CoA + 7 FADH2 + 8 H+ + 8 NADH  (mitochondria)
   Genes: ACAA1 or HSD17B10 or ACADVL or HADHA or ACADL or ACADM or ECHS1 or HADHB or HADH or ACAA2 or ACAD9

39. MAR03407, EC 4.2.1.17, 1.1.1.35, 1.1.1.211, 1.3.8.7, 1.3.8.8, 1.3.8.9, 2.3.1.16
   (9E)-octadecenoyl-CoA + 8 CoA + 7 FAD + 8 H2O + 8 NAD+ => 9 acetyl-CoA + 7 FADH2 + 8 H+ + 8 NADH  (mitochondria)
   Genes: ACAA1 or HSD17B10 or ACADVL or HADHA or ACADL or ACADM or ECHS1 or HADHB or HADH or ACAA2 or ACAD9

40. MAR03408, EC 4.2.1.17, 1.1.1.35, 1.1.1.211, 1.3.8.7, 1.3.8.8, 1.3.8.9, 2.3.1.16
   (7Z)-octadecenoyl-CoA + 8 CoA + 7 FAD + 8 H2O + 8 NAD+ => 9 acetyl-CoA + 7 FADH2 + 8 H+ + 8 NADH  (mitochondria)
   Genes: ACAA1 or HSD17B10 or ACADVL or HADHA or ACADL or ACADM or ECHS1 or HADHB or HADH or ACAA2 or ACAD9

41. MAR03409, EC 4.2.1.17, 1.1.1.35, 1.1.1.211, 1.3.8.7, 1.3.8.8, 1.3.8.9, 2.3.1.16
   (6Z,9Z)-octadecadienoyl-CoA + 8 CoA + 6 FAD + 8 H2O + 8 NAD+ => 9 acetyl-CoA + 6 FADH2 + 8 H+ + 8 NADH  (mitochondria)
   Genes: ACAA1 or HSD17B10 or ACADVL or HADHA or ACADL or ACADM or ECHS1 or HADHB or HADH or ACAA2 or ACAD9

42. MAR03411, EC 4.2.1.17, 1.1.1.35, 1.1.1.211, 1.3.8.7, 1.3.8.8, 1.3.8.9, 2.3.1.16
   9-eicosenoyl-CoA + 9 CoA + 8 FAD + 9 H2O + 9 NAD+ => 10 acetyl-CoA + 8 FADH2 + 9 H+ + 9 NADH  (mitochondria)
   Genes: ACAA1 or HSD17B10 or ACADVL or HADHA or ACADL or ACADM or ECHS1 or HADHB or HADH or ACAA2 or ACAD9

43. MAR03413, EC 4.2.1.17, 1.1.1.35, 1.1.1.211, 1.3.8.7, 1.3.8.8, 1.3.8.9, 2.3.1.16
   (8Z,11Z)-eicosadienoyl-CoA + 9 CoA + 7 FAD + 9 H2O + 9 NAD+ => 10 acetyl-CoA + 7 FADH2 + 9 H+ + 9 NADH  (mitochondria)
   Genes: ACAA1 or HSD17B10 or ACADVL or HADHA or ACADL or ACADM or ECHS1 or HADHB or HADH or ACAA2 or ACAD9

44. MAR03414, EC 4.2.1.17, 1.1.1.35, 1.1.1.211, 1.3.8.7, 1.3.8.8, 1.3.8.9, 2.3.1.16
   (5Z,8Z,11Z)-eicosatrienoyl-CoA + 9 CoA + 6 FAD + 9 H2O + 9 NAD+ => 10 acetyl-CoA + 6 FADH2 + 9 H+ + 9 NADH  (mitochondria)
   Genes: ACAA1 or HSD17B10 or ACADVL or HADHA or ACADL or ACADM or ECHS1 or HADHB or HADH or ACAA2 or ACAD9

45. MAR03416, EC 4.2.1.17, 1.1.1.35, 1.1.1.211, 1.3.8.7, 1.3.8.8, 1.3.8.9, 2.3.1.16
   (11Z)-docosenoyl-CoA + 10 CoA + 9 FAD + 10 H2O + 10 NAD+ => 11 acetyl-CoA + 9 FADH2 + 10 H+ + 10 NADH  (mitochondria)
   Genes: ACAA1 or HSD17B10 or ACADVL or HADHA or ACADL or ACADM or ECHS1 or HADHB or HADH or ACAA2 or ACAD9

46. MAR03421, EC 4.2.1.17, 1.1.1.35, 1.1.1.211, 1.3.8.7, 1.3.8.8, 1.3.8.9, 2.3.1.16
   (7Z,10Z,13Z,16Z)-docosatetraenoyl-CoA + 10 CoA + 6 FAD + 10 H2O + 10 NAD+ => 11 acetyl-CoA + 6 FADH2 + 10 H+ + 10 NADH  (mitochondria)
   Genes: ACAA1 or HSD17B10 or ACADVL or HADHA or ACADL or ACADM or ECHS1 or HADHB or HADH or ACAA2 or ACAD9

47. MAR03422, EC 4.2.1.17, 1.1.1.35, 1.1.1.211, 1.3.8.7, 1.3.8.8, 1.3.8.9, 2.3.1.16
   (4Z,7Z,10Z,13Z,16Z)-docosapentaenoyl-CoA + 10 CoA + 5 FAD + 10 H2O + 10 NAD+ => 11 acetyl-CoA + 5 FADH2 + 10 H+ + 10 NADH  (mitochondria)
   Genes: ACAA1 or HSD17B10 or ACADVL or HADHA or ACADL or ACADM or ECHS1 or HADHB or HADH or ACAA2 or ACAD9

48. MAR03423, EC 4.2.1.17, 1.1.1.35, 1.1.1.211, 1.3.8.7, 1.3.8.8, 1.3.8.9, 2.3.1.16
   (11Z,14Z)-eicosadienoyl-CoA + 9 CoA + 7 FAD + 9 H2O + 9 NAD+ => 10 acetyl-CoA + 7 FADH2 + 9 H+ + 9 NADH  (mitochondria)
   Genes: ACAA1 or HSD17B10 or ACADVL or HADHA or ACADL or ACADM or ECHS1 or HADHB or HADH or ACAA2 or ACAD9

49. MAR03424, EC 4.2.1.17, 1.1.1.35, 1.1.1.211, 1.3.8.7, 1.3.8.8, 1.3.8.9, 2.3.1.16
   (13Z,16Z)-docosadienoyl-CoA + 10 CoA + 8 FAD + 10 H2O + 10 NAD+ => 11 acetyl-CoA + 8 FADH2 + 10 H+ + 10 NADH  (mitochondria)
   Genes: ACAA1 or HSD17B10 or ACADVL or HADHA or ACADL or ACADM or ECHS1 or HADHB or HADH or ACAA2 or ACAD9

50. MAR03425, EC 4.2.1.17, 1.1.1.35, 1.1.1.211, 1.3.8.7, 1.3.8.8, 1.3.8.9, 2.3.1.16
   10,13,16-docosatrienoyl-CoA + 10 CoA + 7 FAD + 10 H2O + 10 NAD+ => 11 acetyl-CoA + 7 FADH2 + 10 H+ + 10 NADH  (mitochondria)
   Genes: ACAA1 or HSD17B10 or ACADVL or HADHA or ACADL or ACADM or ECHS1 or HADHB or HADH or ACAA2 or ACAD9

51. MAR03426, EC 4.2.1.17, 1.1.1.35, 1.1.1.211, 1.3.8.7, 1.3.8.8, 1.3.8.9, 2.3.1.16
   8 CoA + 5 FAD + 8 H2O + linolenoyl-CoA + 8 NAD+ => 9 acetyl-CoA + 5 FADH2 + 8 H+ + 8 NADH  (mitochondria)
   Genes: ACAA1 or HSD17B10 or ACADVL or HADHA or ACADL or ACADM or ECHS1 or HADHB or HADH or ACAA2 or ACAD9

52. MAR09719, EC 4.2.1.17, 1.1.1.35, 1.1.1.211, 1.3.8.7, 1.3.8.8, 1.3.8.9, 2.3.1.16
   (6Z,9Z,12Z,15Z)-octadecatetraenoyl-CoA + 8 CoA + 4 FAD + 8 H2O + 8 NAD+ => 9 acetyl-CoA + 4 FADH2 + 8 H+ + 8 NADH  (mitochondria)
   Genes: ACAA1 or HSD17B10 or ACADVL or HADHA or ACADL or ACADM or ECHS1 or HADHB or HADH or ACAA2 or ACAD9

53. MAR03427, EC 4.2.1.17, 1.1.1.35, 1.1.1.211, 1.3.8.7, 1.3.8.8, 1.3.8.9, 2.3.1.16
   (8Z,11Z,14Z,17Z)-eicosatetraenoyl-CoA + 9 CoA + 5 FAD + 9 H2O + 9 NAD+ => 10 acetyl-CoA + 5 FADH2 + 9 H+ + 9 NADH  (mitochondria)
   Genes: ACAA1 or HSD17B10 or ACADVL or HADHA or ACADL or ACADM or ECHS1 or HADHB or HADH or ACAA2 or ACAD9

54. MAR03428, EC 4.2.1.17, 1.1.1.35, 1.1.1.211, 1.3.8.7, 1.3.8.8, 1.3.8.9, 2.3.1.16
   (5Z,8Z,11Z,14Z,17Z)-eicosapentaenoyl-CoA + 9 CoA + 4 FAD + 9 H2O + 9 NAD+ => 10 acetyl-CoA + 4 FADH2 + 9 H+ + 9 NADH  (mitochondria)
   Genes: ACAA1 or HSD17B10 or ACADVL or HADHA or ACADL or ACADM or ECHS1 or HADHB or HADH or ACAA2 or ACAD9

55. MAR03429, EC 4.2.1.17, 1.1.1.35, 1.1.1.211, 1.3.8.7, 1.3.8.8, 1.3.8.9, 2.3.1.16
   (7Z,10Z,13Z,16Z,19Z)-docosapentaenoyl-CoA + 10 CoA + 5 FAD + 10 H2O + 10 NAD+ => 11 acetyl-CoA + 5 FADH2 + 10 H+ + 10 NADH  (mitochondria)
   Genes: ACAA1 or HSD17B10 or ACADVL or HADHA or ACADL or ACADM or ECHS1 or HADHB or HADH or ACAA2 or ACAD9

56. MAR03430, EC 4.2.1.17, 1.1.1.35, 1.1.1.211, 1.3.8.7, 1.3.8.8, 1.3.8.9, 2.3.1.16
   (4Z,7Z,10Z,13Z,16Z,19Z)-docosahexaenoyl-CoA + 10 CoA + 4 FAD + 10 H2O + 10 NAD+ => 11 acetyl-CoA + 4 FADH2 + 10 H+ + 10 NADH  (mitochondria)
   Genes: ACAA1 or HSD17B10 or ACADVL or HADHA or ACADL or ACADM or ECHS1 or HADHB or HADH or ACAA2 or ACAD9

57. MAR03431, EC 4.2.1.17, 1.1.1.35, 1.1.1.211, 1.3.8.7, 1.3.8.8, 1.3.8.9, 2.3.1.16
   (11Z,14Z,17Z)-eicosatrienoyl-CoA + 9 CoA + 6 FAD + 9 H2O + 9 NAD+ => 10 acetyl-CoA + 6 FADH2 + 9 H+ + 9 NADH  (mitochondria)
   Genes: ACAA1 or HSD17B10 or ACADVL or HADHA or ACADL or ACADM or ECHS1 or HADHB or HADH or ACAA2 or ACAD9

58. MAR03432, EC 4.2.1.17, 1.1.1.35, 1.1.1.211, 1.3.8.7, 1.3.8.8, 1.3.8.9, 2.3.1.16
   13,16,19-docosatrienoyl-CoA + 10 CoA + 7 FAD + 10 H2O + 10 NAD+ => 11 acetyl-CoA + 7 FADH2 + 10 H+ + 10 NADH  (mitochondria)
   Genes: ACAA1 or HSD17B10 or ACADVL or HADHA or ACADL or ACADM or ECHS1 or HADHB or HADH or ACAA2 or ACAD9

59. MAR03433, EC 4.2.1.17, 1.1.1.35, 1.1.1.211, 1.3.8.7, 1.3.8.8, 1.3.8.9, 2.3.1.16
   10,13,16,19-docosatetraenoyl-CoA + 10 CoA + 6 FAD + 10 H2O + 10 NAD+ => 11 acetyl-CoA + 6 FADH2 + 10 H+ + 10 NADH  (mitochondria)
   Genes: ACAA1 or HSD17B10 or ACADVL or HADHA or ACADL or ACADM or ECHS1 or HADHB or HADH or ACAA2 or ACAD9